SRR22360824_bin.10 (ParkinsonLab/Chicken_microbiome): UDP-alpha-D-glucose biosynthesis I
Organism: an organism or community that the file does not name
5 reactions and 1 gene.

- Glucose-1-phosphate <-> D-glucose-6-phosphate in the cytosol. alpha-D-Glucose 1-phosphate 1,6-phosphomutase (EC 5.4.2.2, 2.7.5.1), encoded by k141_53185_35_1609.
- Ribose 1-phosphate <-> ribose-5-phosphate in the cytosol. D-Ribose 1,5-phosphomutase (EC 5.4.2.2, 2.7.5.1), encoded by k141_53185_35_1609.
- alpha-D-Hexose 1-phosphate <-> alpha-D-Hexose 6-phosphate in the cytosol. alpha-D-Hexose 1-phosphate 1,6-phosphomutase (EC 5.4.2.2, 2.7.5.1), encoded by k141_53185_35_1609.
- Glucose-1-phosphate <-> beta-D-Glucose 6-phosphate in the cytosol. alpha-D-glucose 1,6-phosphomutase (EC 5.4.2.2, 2.7.5.1), encoded by k141_53185_35_1609.
- Ribose 1-phosphate <-> alpha-D-Ribose 5-phosphate in the cytosol. D-Ribose 1,5-phosphomutase (EC 5.4.2.2, 2.7.5.1), encoded by k141_53185_35_1609.